One subsystem of 1952283.0 (lanl/friendlyNets), a genome-scale metabolic model of Ruminococcaceae bacterium UBA1417: 14 reactions and 3 genes.
The model file names no subsystems; reactions are grouped by the subsystem or pathway that their identifiers have in BiGG, VMH, KEGG or MetaCyc, so a group may be only a fragment of its pathway.

- tRNA-Glu + ATP + L-Glutamate => L-Glutamyl-tRNA-Glu + PPi + AMP + H+ in the cytosol. L-Glutamate:tRNA(Glu) ligase (AMP-forming) (EC 6.1.1.17, 6.1.1.24), encoded by MCX7657869.1 or MCX7657869.1.
- 2 5-Aminolevulinate => 2 H2O + H+ + Porphobilinogen in the cytosol. 5-aminolevulinate hydro-lyase (adding 5-aminolevulinate and cyclizing; porphobilinogen-forming) (EC 4.2.1.24), no gene assigned.
- 4 Porphobilinogen + H2O => Hydroxymethylbilane + 4 NH3 in the cytosol. porphobilinogen:(4-[2-carboxyethyl]-3-[carboxymethyl]pyrrol-2-yl)methyltransferase (hydrolysing) (EC 2.5.1.61, 4.3.1.8), no gene assigned.
- Hydroxymethylbilane => UroporphyrinogenIII + H2O in the cytosol. Hydroxymethylbilane hydro-lyase(cyclizing) (EC 4.2.1.75), no gene assigned.
- 2 S-Adenosyl-L-methionine + UroporphyrinogenIII => 2 S-Adenosyl-homocysteine + H+ + Precorrin 2 in the cytosol. S-Adenosyl-L-methionine:uroporphyrin-III C-methyltransferase (EC 2.1.1.107), no gene assigned.
- Precorrin 2 + NAD => Sirohydrochlorin + NADH + 2 H+ in the cytosol. S-Adenosyl-L-methionine:uroporphyrin-III C-methyltransferase (EC 1.3.1.76), no gene assigned.
- Sirohydrochlorin + Fe2+ => 2 H+ + Siroheme in the cytosol. S-Adenosyl-L-methionine:uroporphyrin-III C-methyltransferase (EC 4.99.1.4), no gene assigned.
- ATP + H+ + Cobinamide => Triphosphate + Adenosyl cobinamide in the cytosol. ATP:cobinamide Cobeta-adenosyltransferase (EC 2.5.1.17), no gene assigned.
- Adenosyl cobinamide + ATP => Adenosyl cobinamide phosphate + ADP + H+ in the cytosol. Adenosyl cobinamide kinase (EC 2.7.1.156), no gene assigned.
- GTP + Adenosyl cobinamide phosphate => Adenosylcobinamide-GDP + PPi + H+ in the cytosol. Adenosyl cobinamide phosphate guanyltransferase (EC 2.7.7.62), no gene assigned.
- alpha-Ribazole + Adenosylcobinamide-GDP => H+ + GMP + Calomide in the cytosol. Adenosylcobalamin 5'-phosphate synthase (EC 2.7.8.26), no gene assigned.
- Nicotinate ribonucleotide + Dimethylbenzimidazole => H+ + Niacin + alpha-Ribazole 5'-phosphate in the cytosol. Nicotinate-nucleotide:dimethylbenzimidazole phospho-D-ribosyltransferase (EC 2.4.2.21), no gene assigned.
- alpha-Ribazole 5'-phosphate + H2O => alpha-Ribazole + Phosphate in the cytosol. alpha-ribazole 5-phosphate phosphatase (EC 3.1.3.73), encoded by MCX7657810.1 or MCX7658626.1.
- 7(1)-Hydroxychlorophyll a + NADP => Chlorophyll b + NADPH + H+ in the cytosol. 7(1)-hydroxychlorophyll-a:NADP+ oxidoreductase (EC 1.1.1.294), no gene assigned.

Subsystem: Porphyrin and chlorophyll metabolism